One subsystem of Generated by homology with MetaCyc database (JunGeng/Microbiota-D3), a genome-scale metabolic model of Parabacteroides distasonis ATCC 8503: 3 reactions and 3 genes.

1. histidase, EC 4.3.1.3
   L-histidine -> ammonium + urocanate  (system)
   Genes: WP_012056120.1
   Rhea 21233; KEGG R01168

2. urocanase, EC 4.2.1.49
   urocanate + H2O -> 4-imidazolone-5-propanoate  (system)
   Genes: WP_012056119.1
   Rhea 13103; KEGG R02914

3. imidazolone-5-propionate hydrolase;imidazole propionase;imidazolonepropionase, EC 3.5.2.7
   4-imidazolone-5-propanoate + H2O -> N-formimino-L-glutamate  (system)
   Genes: hutI [WP_005859151.1]
   Evidence: PMID 16990261
   Rhea 23663; KEGG R02288

Subsystem: L-histidine degradation I